Gut microbiome atlas model msp_1783, a genome-scale metabolic model of Fusobacterium periodonticum (metagenomic species pangenome msp_1783): subsystems with one or two reactions
The model file names no subsystems; reactions are grouped by the subsystem or pathway that their identifiers have in BiGG, VMH, KEGG or MetaCyc, so a group may be only a fragment of its pathway.

(aminomethyl)phosphonate degradation
1. Pyrophosphate phosphohydrolase, EC 3.6.1.1
   H2O + PPi => 2 Phosphate + 2 H+  (cytosol)

pyruvate fermentation to acetate and lactate I
1. pyruvate:NAD+ 2-oxidoreductase (CoA-acetylating), EC 1.2.4.1, 1.8.1.4, 2.3.1.12, 1.2.1.51
   NAD + CoA + Pyruvate => NADH + CO2 + Acetyl-CoA  (cytosol)

C5-Branched dibasic acid metabolism
1. L-threo-3-Methylaspartate carboxy-aminomethylmutase, EC 5.4.99.1
   L-threo-3-Methylaspartate <=> L-Glutamate  (cytosol)

superoxide radicals degradation
1. Superoxide:superoxide oxidoreductase, EC 1.15.1.1
   2 O2- => O2 + H2O2  (cytosol)

Carbon fixation pathways in prokaryotes
1. (3S)-Citryl-CoA oxaloacetate-lyase, EC 4.1.3.34
   Acetyl-CoA + Oxaloacetate => (3S)-Citryl-CoA  (cytosol)

superpathway of chorismate metabolism
1. GTP 7,8-8,9-dihydrolase, EC 3.5.4.16
   H2O + GTP => Formate + H+ + 7,8-Dihydroneopterin 3'-triphosphate  (cytosol)

S-methyl-5-thio-alpha-D-ribose 1-phosphate degradation II
1. O-Acetyl-L-homoserine acetate-lyase (adding methanethiol), EC 2.5.1.49, 4.2.99.10
   MTTL + O-Acetyl-L-homoserine => Acetate + L-Methionine + H+  (cytosol)

sorbitol biosynthesis II
1. D-Glucose:D-fructose oxidoreductase, EC 1.1.99.28
   D-Glucose + D-Fructose => Gluconolactone + Sorbitol  (cytosol)

Carbon fixation in photosynthetic organisms
1. D-Fructose 6-phosphate:D-glyceraldehyde-3-phosphate glycolaldehyde, EC 2.2.1.1
   D-fructose-6-phosphate + Glyceraldehyde3-phosphate <=> D-Xylulose5-phosphate + D-Erythrose4-phosphate  (cytosol)
2. Sedoheptulose 1,7-bisphosphate D-glyceraldehyde-3-phosphate-lyase, EC 4.1.2.13
   Sedoheptulose 1,7-bisphosphate <=> Glycerone-phosphate + D-Erythrose4-phosphate  (cytosol)

Fatty acid elongation
1. Acetyl-CoA:acetyl-CoA C-acetyltransferase, EC 2.3.1.9, 2.3.1.16
   CoA + 3-Oxohexanoyl-CoA => Acetyl-CoA + Butyryl-CoA  (cytosol)

Inositol phosphate metabolism
1. myo-Inositol 1-phosphate phosphahydrolase, EC 3.1.3.25
   H2O + Inositol 1-phosphate => Phosphate + H+ + L-Inositol  (cytosol)
2. myo-Inositol 4-phosphate phosphahydrolase, EC 3.1.3.25
   H2O + Inositol 4-phosphate => Phosphate + H+ + L-Inositol  (cytosol)

Synthesis and degradation of ketone bodies
1. (S)-3-Hydroxy-3-methylglutaryl-CoA acetoacetate-lyase, EC 4.1.3.4
   HMG-CoA <=> Acetyl-CoA + Acetoacetate  (cytosol)

superpathway of (Kdo)2-lipid A biosynthesis
1. D-Arabinose-5-phosphate ketol-isomerase, EC 5.3.1.13
   D-Arabinose5-phosphate <=> D-Ribulose5-phosphate  (cytosol)

succinoglycan biosynthesis
1. UDP galactose:undecaprenyl-phosphate galactose phosphotransferase, EC 2.7.8.6
   UDP-galactose + Undecaprenylphosphate <=> UMP + alpha-D-Galactosyl-diphosphoundecaprenol  (cytosol)

sedoheptulose bisphosphate bypass
1. ATP:Sedoheptulose 7-phosphate 1-phosphotransferase, EC 2.7.1.11
   ATP + Sedoheptulose7-phosphate => ADP + Sedoheptulose 1,7-bisphosphate  (cytosol)

Benzoate degradation
1. (S)-3-Hydroxybutanoyl-CoA:NADP+ oxidoreductase, EC 1.1.1.157
   NADPH + H+ + Acetoacetyl-CoA => NADP + (S)-3-Hydroxybutyryl-CoA  (cytosol)
2. Glutaconyl-1-CoA carboxy-lyase, EC 4.1.1.70
   H+ + Glutaconyl-1-CoA => CO2 + Crotonyl-CoA  (cytosol)

L-lysine biosynthesis I
1. L-Aspartate-4-semialdehyde hydro-lyase (adding pyruvate and, EC 4.2.1.52
   Pyruvate + L-Aspartate4-semialdehyde => 2 H2O + H+ + Dihydrodipicolinate  (cytosol)

phenylmercury acetate degradation
1. Hg:NADP+ oxidoreductase, EC 1.16.1.1
   NADP + Hg => NADPH + H+ + Hg2+  (cytosol)

methylglyoxal degradation VI
1. (R)-Propane-1,2-diol:NAD+ oxidoreductase, EC 1.1.1.77
   NADH + H+ + D-Lactaldehyde => NAD + (R)-1,2-Propanediol  (cytosol)

L-cysteine degradation III
1. 3-mercaptopyruvate:cyanide sulfurtransferase, EC 2.8.1.2
   HCN + Mercaptopyruvate <=> Pyruvate + H+ + Thiocyanate  (cytosol)

superpathway of seleno-compound metabolism
1. O3-Acetyl-L-serine acetate-lyase (adding hydrogen sulfide), EC 2.5.1.47
   O-Acetyl-L-serine + Selenide <=> Acetate + H+ + Selenocysteine  (cytosol)

arachidonate metabolites biosynthesis
1. (5-Glutamyl)-peptide:amino-acid 5-glutamyltransferase, EC 2.3.2.2
   H2O + Leukotriene C4 <=> L-Glutamate + LTD4  (cytosol)

lactose degradation II
1. 3-Ketolactose galactohydrolase, EC 3.2.1.23
   H2O + 3-Ketolactose => beta-D-Glucose + 3-Keto-beta-D-galactose  (cytosol)

Phenylpropanoid biosynthesis
1. beta-D-Glucosyl-2-coumarinate glucohydrolase, EC 3.2.1.21
   H2O + beta-D-Glucosyl-2-coumarinate => D-Glucose + 2-Coumarinate  (cytosol)

Styrene degradation
1. AMID5, EC 3.5.1.4
   H2O + Acrylamide => NH3 + Acrylate  (cytosol)
2. rxn03799, EC 2.8.3.12
   Acetyl-CoA + Acrylate <=> Acetate + Acrylyl-CoA  (cytosol)

poly(ribitol phosphate) wall teichoic acid biosynthesis I (B. subtilis)
1. UDP-N-acetyl-D-mannosamine:N-acetyl-beta-D-, EC 2.4.1.187
   UDP-N-acetyl-D-mannosamine + Undecaprenyl diphospho N-acetyl-glucosamine <=> UDP + N-Acetyl-beta-D-mannosaminyl-1,4-N-acetyl-D- glucosaminyldiphosphoundecaprenol  (cytosol)

acetyl-CoA fermentation to butanoate II
1. (S)-3-Hydroxybutanoyl-CoA:NADP+ oxidoreductase, EC 1.1.1.157
   NADPH + H+ + Acetoacetyl-CoA => NADP + 3-Hydroxybutanoyl-CoA  (cytosol)

Butirosin and neomycin biosynthesis
1. FMNH2:NAD+ oxidoreductase, EC 1.5.1.29
   NADH + FMN + H+ => NAD + FMNH2  (cytosol)
2. FMNH2:NADP+ oxidoreductase, EC 1.5.1.29
   NADPH + FMN + H+ => NADP + FMNH2  (cytosol)

Limonene and pinene degradation
1. Aldehyde:NAD+ oxidoreductase, EC 1.2.1.3
   H2O + NAD + Perillaldehyde => NADH + 2 H+ + Perillic acid  (cytosol)

Polyketide sugar unit biosynthesis
1. rxn04301, EC 2.1.1.235
   2 S-Adenosyl-L-methionine + dTDP-3-amino-3,6-dideoxy-D-glucose => 2 S-Adenosyl-homocysteine + 2 H+ + dTDP-D-mycaminose  (cytosol)

Biosynthesis of ansamycins
1. sedoheptulose-7-phosphate:D-glyceraldehyde-3-phosphate, EC 2.2.1.1
   ribose-5-phosphate + Aminofructose 6-phosphate => Sedoheptulose7-phosphate + Iminoerythrose 4-phosphate  (cytosol)

Naphthalene degradation
1. alcohol:NAD+ oxidoreductase, EC 1.1.1.1
   NADH + H+ + 1-Naphthaldehyde => NAD + 1-Naphthalenemethanol  (cytosol)
2. alcohol:NAD+ oxidoreductase, EC 1.1.1.1
   NADH + H+ + 2-Naphthaldehyde => NAD + (2-Naphthyl)methanol  (cytosol)

adenosylcobalamin biosynthesis II (aerobic)
1. S-adenosyl-L-methionine:precorrin-1 C-methyltransferase, EC 2.1.1.107
   S-Adenosyl-homocysteine + H+ + Precorrin 2 => S-Adenosyl-L-methionine + Precorrin 1  (cytosol)
2. S-adenosyl-L-methionine:uroporphyrinogen-III C-methyltransferase, EC 2.1.1.107
   S-Adenosyl-homocysteine + H+ + Precorrin 1 => S-Adenosyl-L-methionine + UroporphyrinogenIII  (cytosol)

glycine betaine biosynthesis IV (from glycine)
1. S-adenosyl-L-methionine:sarcosine N-methyltransferase, EC 2.1.1.156, 2.1.1.157
   S-Adenosyl-L-methionine + Sarcosine => S-Adenosyl-homocysteine + H+ + Dimethylglycine  (cytosol)
2. S-adenosyl-L-methionine:N,N-dimethylglycine N-methyltransferase, EC 2.1.1.157
   S-Adenosyl-homocysteine + H+ + BET => S-Adenosyl-L-methionine + Dimethylglycine  (cytosol)

oxalate degradation II
1. formyl-CoA:oxalate CoA-transferase, EC 2.8.3.16
   Oxalate + Formyl-CoA <=> Formate + Oxalyl-CoA  (cytosol)

long-chain fatty acid activation
1. fatty-acid--CoA ligase (tetradecanoate), EC 6.2.1.3
   ATP + CoA + H+ + Myristic acid => PPi + AMP + Myristoyl-CoA  (cytosol)

N-Glycan biosynthesis
1. GDPmannose:dolichyl-phosphate O-beta-D-mannosyltransferase, EC 2.4.1.83
   GDP-mannose + Dolichyl phosphate <=> GDP + Dolichyl phosphate D-mannose  (cytosol)

S-adenosyl-L-methionine cycle I
1. S-(5-deoxy-D-ribos-5-yl)-L-homocysteine homocysteine-lyase, EC 4.4.1.21
   S-Ribosylhomocysteine => Homocysteine + 4-5-dihydroxy-2-3-pentanedione  (cytosol)

Ether lipid metabolism
1. Acetyl-CoA:1-alkyl-sn-glycero-3-phosphate 2-O-acetyltransferase, EC 2.3.1.51
   Acyl-CoA + 1-Alkyl-sn-glycero-3-phosphate => CoA + 2-Acyl-1-alkyl-sn-glycero-3-phosphate  (cytosol)

Glycosphingolipid biosynthesis - ganglio series
1. N-Acetyl-D-galactosaminyl-(N-acetylneuraminyl)-D-galactosyl-D-, EC 3.2.1.52
   H2O + GM2 => N-Acetyl-D-chondrosamine + GM3  (cytosol)

Penicillin and cephalosporin biosynthesis
1. Penicillin hydrolase, EC 3.5.2.6
   H2O + Penam => H+ + Penicilloic acid  (cytosol)

Steroid biosynthesis
1. rxn07325, EC 1.1.1.170
   NADP + 4alpha-Methylzymosterol-4-carboxylate <=> NADPH + CO2 + 3-Keto-4-methylzymosterol  (cytosol)

UREA CYCLE
1. rxn07456, EC 6.3.5.5
   2 ATP + NH3 + H2CO3 => 2 ADP + Phosphate + H+ + Carbamoylphosphate  (cytosol)

Biosynthesis of unsaturated fatty acids
1. rxn07573, EC 1.1.1.-
   NADPH + H+ + 3-Oxostearoyl-CoA => NADP + 3-Hydroxystearoyl-CoA  (cytosol)

superpathway of cytosolic glycolysis (plants), pyruvate dehydrogenase and TCA cycle
1. 2-Oxogluterate dehydrogenase, EC 1.2.4.2, 1.8.1.4, 2.3.1.61
   NAD + CoA + 2-Oxoglutarate => NADH + CO2 + Succinyl-CoA  (cytosol)

superpathway of fatty acid biosynthesis II (plant)
1. enoyl-[acyl-carrier-protein] reductase (NADH) (n-C16:0), EC 1.3.1.9
   NADH + H+ + (2E)-Hexadecenoyl-[acp] => NAD + Palmitoyl-ACP  (cytosol)

superpathway of branched chain amino acid biosynthesis
1. ketol-acid reductoisomerase (2-Acetolactate), EC 1.1.1.86
   NADPH + H+ + 2-Aceto-2-hydroxybutanoate => NADP + 2,3-Dihydroxy-3-methylvalerate  (cytosol)

spermine and spermidine degradation I
1. Spermidine acetyltransferase, EC 2.3.1.57
   Acetyl-CoA + Spermidine => CoA + H+ + N1-Acetylspermidine  (cytosol)

superpathway of phospholipid biosynthesis I (bacteria)
1. stearoyl-glycerol-3-phosphate O-acyltransferase, EC 2.3.1.15
   Glycerol-3-phosphate + strcoa => CoA + 1-octadecanoyl-sn-glycerol 3-phosphate  (cytosol)

Arachidonic acid metabolism
1. (5-Glutamyl)-peptide:amino-acid 5-glutamyltransferase, EC 2.3.2.2
   Leukotriene C4 + Amino acid <=> LTD4 + 5-L-Glutamyl amino acid  (cytosol)

ATP biosynthesis
1. ATP synthase (four protons for one ATP) (periplasm), EC 3.6.3.14, 7.1.2.2
   ADP [cytosol] + Phosphate [cytosol] + 4 H+ [extracellularC] => H2O [cytosol] + ATP [cytosol] + 3 H+ [cytosol]

L-leucine degradation I
1. 4-Methyl-2-oxopentanoate:NAD+ oxidoreductase, EC 1.2.1.25
   ADP + Phosphate + Isovaleryl-CoA => ATP + CoA + Isovaleric acid  (cytosol)